Organism: Mus musculus
Category: Metabolic
Propagated by homology from PW040132

Steps:
1. NADH + Dihydroxyacetone phosphate + Hydrogen Ion => NAD + Glycerol 3-phosphate; catalysed by Glycerol-3-phosphate dehydrogenase [NAD(+)], cytoplasmic (Gpd1)
2. Anteisopentacosanoyl-CoA + Glycerol 3-phosphate => Coenzyme A + LPA(a-25:0/0:0); catalysed by Glycerol-3-phosphate acyltransferase 1, mitochondrial (Gpam)
3. Transport: LPA(a-25:0/0:0) [Mitochondrial Outer Membrane] => LPA(a-25:0/0:0) [Endoplasmic Reticulum Membrane]
4. LPA(a-25:0/0:0) + Anteisopentacosanoyl-CoA => Coenzyme A + PA(a-25:0/a-25:0); catalysed by 1-acyl-sn-glycerol-3-phosphate acyltransferase beta (Agpat2)
5. Water + PA(a-25:0/a-25:0) => DG(a-25:0/a-25:0/0:0) + Phosphate; catalysed by Phosphatidate phosphatase LPIN1 (Lpin1)
6. DG(a-25:0/a-25:0/0:0) + Decanoyl-CoA => Coenzyme A + TG(a-25:0/a-25:0/10:0); catalysed by Diacylglycerol O-acyltransferase 1 (Dgat1)

Linked pathways:
Glycolysis via Dihydroxyacetone phosphate

Proteins:
Diacylglycerol O-acyltransferase 1 (Dgat1, Q9Z2A7); Glycerol-3-phosphate acyltransferase 1, mitochondrial (Gpam, Q61586); Phosphatidate phosphatase LPIN1 (Lpin1, Q91ZP3); 1-acyl-sn-glycerol-3-phosphate acyltransferase beta (Agpat2, Q8K3K7); Glycerol-3-phosphate dehydrogenase [NAD(+)], cytoplasmic (Gpd1, P13707)

Metabolites:
Anteisopentacosanoyl-CoA; Coenzyme A; DG(a-25:0/a-25:0/0:0); Decanoyl-CoA; Dihydroxyacetone phosphate; Glycerol 3-phosphate; Hydrogen Ion; LPA(a-25:0/0:0); NAD; NADH; PA(a-25:0/a-25:0); Phosphate; TG(a-25:0/a-25:0/10:0); Water

Description:
A triglyceride (TG, triacylglycerol, TAG, or triacylglyceride) is an ester derived from glycerol and three fatty acids. Triglycerides are the main constituents of body fat in humans and other animals, as well as vegetable fat. They are also present in the blood to enable the bidirectional transference of adipose fat and blood glucose from the liver, and are a major component of human skin oils (Wikipedia). De novo biosynthesis of triglycerides is also known as the phosphatidic acid pathway, and it is mainly associated with the liver and adipose tissue. All membrane-localized enzymes are coloured dark green in the image. First, dihydroxyacetone phosphate (or glycerone phosphate) from glycolysis is used by the cytosolic enzyme glycerol-3-phosphate dehydrogenase [NAD(+)] to synthesize sn-glycerol 3-phosphate. Second, the mitochondrial outer membrane enzyme glycerol-3-phosphate acyltransferase esterifies an acyl-group to the sn-1 position of sn-glycerol 3-phosphate to form 1-acyl-sn-glycerol 3-phosphate (lysophosphatidic acid or LPA). The next three steps are localized to the endoplasmic reticulum membrane. The enzyme 1-acyl-sn-glycerol-3-phosphate acyltransferase converts LPA into phosphatidic acid (1,2-diacyl-sn-glycerol 3-phosphate) by esterifying an acyl-group to the sn-2 position of the glycerol backbone. Next, magnesium-dependent phosphatidate phosphatase catalyzes the conversion of phosphatidic acid into diacylglycerol. Last, the enzyme diacylglycerol O-acyltransferase synthesizes triacylglycerol from diacylglycerol and a fatty acyl-CoA.

References:
PMID 8944226

Pathway: De Novo Triacylglycerol Biosynthesis TG(a-25:0/a-25:0/10:0) (SMP0103530, PW104570)